1341656.4 (emmamglass/PATHGENN): Glycine, serine and threonine metabolism
Organism: Francisella tularensis subsp. tularensis str. SCHU S4 substr. NR-28534
22 reactions and 32 genes.
The model file names no subsystems; reactions are grouped by the subsystem or pathway that their identifiers have in BiGG, VMH, KEGG or MetaCyc, so a group may be only a fragment of its pathway.
Gene identifiers with a prefix, such as ftq:RO31_0481, appear to be sequence matches in KEGG and can belong to other species.

1. ATP:L-homoserine O-phosphotransferase, EC 2.7.1.39
   L-Homoserine + ATP → O-Phospho-L-homoserine + ADP + H+  (cytosol)
   Genes: ftq:RO31_0481 or fta:FTA_0522

2. O-Phospho-L-homoserine phospho-lyase (adding water), EC 4.2.3.1, 4.2.99.2
   H2O + O-Phospho-L-homoserine → L-Threonine + Phosphate  (cytosol)
   Genes: ftc:DA46_1899 or ftw:FTW_1092 or fcf:FNFX1_1086 or ftu:FTT_0428 or ftn:FTN_1044

3. L-Threonine:NAD+ oxidoreductase, EC 1.1.1.103
   NAD + L-Threonine ⇌ NADH + H+ + L-2-Amino-acetoacetate  (cytosol)
   Genes: ftu:FTT_0713c

4. Acetyl-Coa:Glycine C-Acetyltransferase, EC 2.3.1.29
   Acetyl-CoA + Glycine ⇌ L-2-Amino-acetoacetate + CoA  (cytosol)
   Genes: ftu:FTT_0714c

5. L-O-Phosphoserine phosphohydrolase, EC 3.1.3.3
   phosphoserine + H2O → Phosphate + L-Serine  (cytosol)
   Genes: ftu:FTT_0568 or ssg:Selsp_1219

6. Tryptophan Synthase, EC 4.2.1.20
   L-Serine + Indoleglycerol phosphate ⇌ H2O + L-Tryptophan + Glyceraldehyde3-phosphate  (cytosol)
   Genes: ftu:FTT_1773c or ftu:FTT_1772c

7. 5,10-Methylenetetrahydrofolate:glycine hydroxymethyltransferase, EC 2.1.2.1
   L-Serine + Tetrahydrofolate ⇌ H2O + Glycine + 5-10-Methylenetetrahydrofolate  (cytosol)
   Genes: ftu:FTT_1241

8. Glycine-Cleavage Complex (Lipoylprotein), Mitochondrial, EC 1.4.4.2
   Glycine + H+ + Lipoylprotein ⇌ CO2 + S-Aminomethyldihydrolipoylprotein  (cytosol)
   Genes: ftu:FTT_0409 or ftu:FTT_0410

9. S-Aminomethyldihydrolipoylprotein:(6S)-Tetrahydrofolate Aminomethyltransferase (Ammonia-Forming), EC 2.1.2.10
   S-Aminomethyldihydrolipoylprotein + Tetrahydrofolate ⇌ NH3 + 5-10-Methylenetetrahydrofolate + Dihydrolipolprotein  (cytosol)
   Genes: bsed:DN745_17140 or ftu:FTT_0407

10. dihydrolipoylprotein:NAD+ oxidoreductase, EC 1.8.1.4
   Dihydrolipolprotein + NAD ⇌ Lipoylprotein + NADH + H+  (cytosol)
   Genes: ftu:FTT_1483c or drm:Dred_0608 or stj:SALIVA_0696

11. L-Serine Ammonia-Lyase, EC 4.2.1.13, 4.3.1.17, 4.3.1.19
   L-Serine → NH3 + Pyruvate  (cytosol)
   Genes: ftu:FTT_0577

12. Cdp-Diacylglycerol:L-Serine 3-Phosphatidyltransferase, EC 2.7.8.8
   L-Serine + CDP-diacylglycerol ⇌ CMP + H+ + ps_BS  (cytosol)
   Genes: ftq:RO31_0964

13. L-Serine Hydro-Lyase (Adding Hydrogen Sulfide, L-Cysteine-Forming), EC 4.2.1.22
   H2S + L-Serine + H+ ⇌ H2O + L-Cysteine  (cytosol)
   Genes: ftu:FTT_1287

14. CYSTATHIONINE-BETA-SYNTHASE-RXN, EC 4.2.1.22
   Homocysteine + L-Serine ⇌ (2R)-2-azaniumyl-4-{[(2R)-2-azaniumyl-2-carboxylatoethyl]sulfanyl}butanoate + H2O  (cytosol)
   Genes: ftu:FTT_1287

15. Homoserine Dehydrogenase, EC 1.1.1.3
   NAD + L-Homoserine ⇌ NADH + H+ + L-Aspartate4-semialdehyde  (cytosol)
   Genes: ftw:FTW_1648 or ftq:RO31_0479

16. Aspartate-Semialdehyde Dehydrogenase, EC 1.2.1.11
   4-Phospho-L-aspartate + NADPH + H+ ⇌ L-Aspartate4-semialdehyde + NADP + Phosphate  (cytosol)
   Genes: kci:CKCE_0405 or ftu:FTT_0425c

17. Homoserine Dehydrogenase, EC 1.1.1.3
   NADP + L-Homoserine ⇌ NADPH + H+ + L-Aspartate4-semialdehyde  (cytosol)
   Genes: ftw:FTW_1648 or ftq:RO31_0479

18. Aspartate Kinase, EC 2.7.2.4
   ATP + L-Aspartate ⇌ ADP + 4-Phospho-L-aspartate  (cytosol)
   Genes: ftw:FTW_1648 or ftq:RO31_0479

19. 3Php Transaminase, EC 2.6.1.52
   2-Oxoglutarate + phosphoserine ⇌ 3-Phosphonooxypyruvate + L-Glutamate  (cytosol)
   Genes: ftu:FTT_0560c

20. Phosphoglycerate Dehydrogenase, EC 1.1.1.95
   NAD + 3-Phosphoglycerate ⇌ NADH + H+ + 3-Phosphonooxypyruvate  (cytosol)
   Genes: ftq:RO31_1435

21. R09800, EC 3.5.4.44
   Ectoine + H2O ⇌ (2S)-2-acetamido-4-aminobutanoate  (cytosol)
   Genes: amar:AMRN_1667

22. N2-acetyl-L-2,4-diaminobutanoate amidohydrolase, EC 3.5.1.-, 3.5.1.125
   H2O + (2S)-2-acetamido-4-aminobutanoate ⇌ L-2,4-Diaminobutyrate + Acetate  (cytosol)
   Genes: thin:CRN91_04520

Genes: ftu:FTT_1483c, drm:Dred_0608, stj:SALIVA_0696, ftq:RO31_0481, fta:FTA_0522, ftu:FTT_1773c, ftu:FTT_1772c, ftu:FTT_0568, ssg:Selsp_1219, bsed:DN745_17140, ftu:FTT_0407, ftu:FTT_1241, kci:CKCE_0405, ftu:FTT_0425c, ftw:FTW_1648, ftq:RO31_0479, ftu:FTT_0409, ftu:FTT_0410, ftu:FTT_0577, ftc:DA46_1899, ftw:FTW_1092, fcf:FNFX1_1086, ftu:FTT_0428, ftn:FTN_1044, ftu:FTT_0714c, ftu:FTT_0560c, ftq:RO31_1435, amar:AMRN_1667, ftq:RO31_0964, ftu:FTT_0713c, thin:CRN91_04520, ftu:FTT_1287